A KEGG organism pathway
Organism: Burkholderia sp. THE68 (Prokaryotes > Bacteria > Betaproteobacteria > Burkholderia)
Projected from a reference pathway through KEGG orthologs, so not all of it need apply to this organism.
Only part of this genome's gene assignments is listed here.

Reaction sequence 1
Step 1: Benzoate => (1R,6S)-1,6-Dihydroxycyclohexa-2,4-diene-1-carboxylate. Benzoate + NADH + H+ + Oxygen <=> (1R,6S)-1,6-Dihydroxycyclohexa-2,4-diene-1-carboxylate + NAD+ (R05621, EC 1.14.12.10). Catalysed by benzoate/toluate 1,2-dioxygenase reductase component: xylZ (BTHE68_66590).
Step 2: (1R,6S)-1,6-Dihydroxycyclohexa-2,4-diene-1-carboxylate => Catechol. (1R,6S)-1,6-Dihydroxycyclohexa-2,4-diene-1-carboxylate + NAD+ <=> Catechol + NADH + CO2 + H+ (R00813, EC 1.3.1.25). Catalysed by dihydroxycyclohexadiene carboxylate dehydrogenase: benD (BTHE68_66600).
Step 3: New starting compound: Toluate => cis-1,2-Dihydroxy-4-methylcyclohexa-3,5-diene-1-carboxylate. Toluate + Oxygen + NADH + H+ <=> cis-1,2-Dihydroxy-4-methylcyclohexa-3,5-diene-1-carboxylate + NAD+ (R05290, EC 1.14.12.-). Catalysed by benzoate/toluate 1,2-dioxygenase reductase component: xylZ.
Step 4: cis-1,2-Dihydroxy-4-methylcyclohexa-3,5-diene-1-carboxylate => 4-Methylcatechol. cis-1,2-Dihydroxy-4-methylcyclohexa-3,5-diene-1-carboxylate + NAD+ <=> 4-Methylcatechol + CO2 + NADH + H+ (R05292, EC 1.3.1.67). Catalysed by dihydroxycyclohexadiene carboxylate dehydrogenase: benD.
Step 5: New starting compound: o-Toluate => 1,2-Dihydroxy-6-methylcyclohexa-3,5-dienecarboxylate. o-Toluate + Oxygen + NADH + H+ <=> 1,2-Dihydroxy-6-methylcyclohexa-3,5-dienecarboxylate + NAD+ (R05428, EC 1.14.12.-). Catalysed by benzoate/toluate 1,2-dioxygenase reductase component: xylZ.
Step 6: 1,2-Dihydroxy-6-methylcyclohexa-3,5-dienecarboxylate => 2,3-Dihydroxytoluene. 1,2-Dihydroxy-6-methylcyclohexa-3,5-dienecarboxylate + NAD+ <=> 2,3-Dihydroxytoluene + NADH + CO2 + H+ (R05314, EC 1.3.1.68). Catalysed by dihydroxycyclohexadiene carboxylate dehydrogenase: benD.
Step 7: New starting compound: m-Methylbenzoate => 1,6-Dihydroxy-5-methylcyclohexa-2,4-dienecarboxylate. m-Methylbenzoate + NADH + Oxygen + H+ <=> 1,6-Dihydroxy-5-methylcyclohexa-2,4-dienecarboxylate + NAD+ (R05665, EC 1.14.12.-). Catalysed by benzoate/toluate 1,2-dioxygenase reductase component: xylZ.
Step 8: 1,6-Dihydroxy-5-methylcyclohexa-2,4-dienecarboxylate => 2,3-Dihydroxytoluene. 1,6-Dihydroxy-5-methylcyclohexa-2,4-dienecarboxylate + NAD+ <=> 2,3-Dihydroxytoluene + CO2 + NADH + H+ (R05309, EC 1.3.1.-). Catalysed by dihydroxycyclohexadiene carboxylate dehydrogenase: benD.

Reaction sequence 2 (genes listed for only part of it)
Step 1: Catechol => cis,cis-Muconate. Catechol + Oxygen <=> cis,cis-Muconate (R00817, EC 1.13.11.1). Catalysed by catechol 1,2-dioxygenase: catA_1 (BTHE68_33080), catA_2 (BTHE68_46910), catA_3 (BTHE68_66560).
Step 2: cis,cis-Muconate <=> (S)-5-Oxo-2,5-dihydrofuran-2-acetate (R06989, EC 5.5.1.1). Catalysed by muconate cycloisomerase: catB_1 (BTHE68_33090), catB_2 (BTHE68_66540).
Step 3: (S)-5-Oxo-2,5-dihydrofuran-2-acetate <=> 2-Oxo-2,3-dihydrofuran-5-acetate (R06990, EC 5.3.3.4). Catalysed by muconolactone D-isomerase: catC_1 (BTHE68_33070), catC_2 (BTHE68_66530).
Step 4: 2-Oxo-2,3-dihydrofuran-5-acetate => 3-Oxoadipate. Reaction R02991.

Further reactions
- 4-Hydroxy-2-oxopentanoate => Pyruvate + Acetaldehyde. Acetaldehyde + Pyruvate <=> 4-Hydroxy-2-oxopentanoate (R00750, EC 4.1.3.39). Catalysed by 4-hydroxy 2-oxovalerate aldolase: mhpE (BTHE68_57050).
- Acetaldehyde => Acetyl-CoA. Acetaldehyde + CoA + NAD+ <=> Acetyl-CoA + NADH + H+ (R00228, EC 1.2.1.10). Catalysed by acetaldehyde dehydrogenase: mhpF (BTHE68_57040).
- trans-Cinnamate => cis-3-(3-Carboxyethenyl)-3,5-cyclohexadiene-1,2-diol. trans-Cinnamate + Oxygen + NADH + H+ <=> cis-3-(3-Carboxyethenyl)-3,5-cyclohexadiene-1,2-diol + NAD+ (R06783, EC 1.14.12.19). Catalysed by 3-phenylpropionate/trans-cinnamate dioxygenase ferredoxin reductase component: BTHE68_57100, BTHE68_70010; 3-phenylpropionate/trans-cinnamate dioxygenase ferredoxin component: BTHE68_54610.
- p-Tolualdehyde => Toluate. p-Tolualdehyde + NADP+ + H2O <=> Toluate + NADPH + H+ (R05289, EC 1.2.1.28). Catalysed by benzaldehyde dehydrogenase (NAD): BTHE68_39520.
- 2-Methylbenzaldehyde => o-Toluate. 2-Methylbenzaldehyde + NADP+ + H2O <=> o-Toluate + NADPH + H+ (R05663, EC 1.2.1.28). Catalysed by benzaldehyde dehydrogenase (NAD): BTHE68_39520.
- 3-Methylbenzaldehyde => m-Methylbenzoate. 3-Methylbenzaldehyde + NADP+ + H2O <=> m-Methylbenzoate + NADPH + H+ (R05664, EC 1.2.1.28). Catalysed by benzaldehyde dehydrogenase (NAD): BTHE68_39520.
- Biphenyl => cis-2,3-Dihydro-2,3-dihydroxybiphenyl. Biphenyl + Oxygen + NADH + H+ <=> cis-2,3-Dihydro-2,3-dihydroxybiphenyl + NAD+ (R05263, EC 1.14.12.18). Catalysed by biphenyl 2,3-dioxygenase ferredoxin component: mocE (BTHE68_67780).
- Biphenyl => cis-2,3-Dihydro-2,3-dihydroxybiphenyl. Biphenyl + Oxygen + NADPH + H+ <=> cis-2,3-Dihydro-2,3-dihydroxybiphenyl + NADP+ (R05264, EC 1.14.12.18). Catalysed by biphenyl 2,3-dioxygenase ferredoxin component: mocE.
- 4-Chlorobiphenyl => cis-2,3-Dihydro-2,3-dihydroxy-4'-chlorobiphenyl. 4-Chlorobiphenyl + Oxygen + NADH + H+ <=> cis-2,3-Dihydro-2,3-dihydroxy-4'-chlorobiphenyl + NAD+ (R05261, EC 1.14.12.18). Catalysed by biphenyl 2,3-dioxygenase ferredoxin component: mocE.
- 4-Chlorobiphenyl => cis-2,3-Dihydro-2,3-dihydroxy-4'-chlorobiphenyl. 4-Chlorobiphenyl + Oxygen + NADPH + H+ <=> cis-2,3-Dihydro-2,3-dihydroxy-4'-chlorobiphenyl + NADP+ (R05262, EC 1.14.12.18). Catalysed by biphenyl 2,3-dioxygenase ferredoxin component: mocE.
- p-Cumate => cis-2,3-Dihydroxy-2,3-dihydro-p-cumate. p-Cumate + Oxygen + NADH + H+ <=> cis-2,3-Dihydroxy-2,3-dihydro-p-cumate + NAD+ (R05247, EC 1.14.12.25). Catalysed by p-cumate 2,3-dioxygenase ferredoxin component: hcaC (BTHE68_57080).
- 2,3-Dihydroxy-p-cumate => 2-Hydroxy-3-carboxy-6-oxo-7-methylocta-2,4-dienoate. 2,3-Dihydroxy-p-cumate + Oxygen <=> 2-Hydroxy-3-carboxy-6-oxo-7-methylocta-2,4-dienoate (R05248, EC 1.13.11.-). Catalysed by 2,3-dihydroxy-p-cumate/2,3-dihydroxybenzoate 3,4-dioxygenase: BTHE68_57010.
- 2-Hydroxy-3-carboxy-6-oxo-7-methylocta-2,4-dienoate => 2-Hydroxy-6-oxo-7-methylocta-2,4-dienoate. 2-Hydroxy-3-carboxy-6-oxo-7-methylocta-2,4-dienoate <=> 2-Hydroxy-6-oxo-7-methylocta-2,4-dienoate + CO2 (R05377, EC 4.1.1.-). Catalysed by HCOMODA/2-hydroxy-3-carboxy-muconic semialdehyde decarboxylase: BTHE68_57020.
- Benzaldehyde => Benzoate. Benzaldehyde + NAD+ + H2O <=> Benzoate + NADH + H+ (R01419, EC 1.2.1.28). Catalysed by benzaldehyde dehydrogenase (NAD): BTHE68_39520.
- Benzene => Phenol. Benzene + Oxygen + NADH + H+ <=> Phenol + NAD+ + H2O (R10042, EC 1.14.13.244). Catalysed by phenol/toluene 2-monooxygenase (NADH) P3/A3: mphN (BTHE68_46880); phenol/toluene 2-monooxygenase (NADH) P1/A1: mphL (BTHE68_46860); phenol/toluene 2-monooxygenase (NADH) P4/A4: mphO (BTHE68_46890); phenol/toluene 2-monooxygenase (NADH) P5/A5: mphP (BTHE68_46900).
- Phenol => Catechol. Phenol + Oxygen + NADH + H+ <=> Catechol + NAD+ + H2O (R10043, EC 1.14.13.244). Catalysed by phenol/toluene 2-monooxygenase (NADH) P3/A3: mphN; phenol/toluene 2-monooxygenase (NADH) P1/A1: mphL; phenol/toluene 2-monooxygenase (NADH) P4/A4: mphO; phenol/toluene 2-monooxygenase (NADH) P5/A5: mphP.
- 4-Methylcatechol => 3-Methyl-cis,cis-hexadienedioate. 4-Methylcatechol + Oxygen <=> 3-Methyl-cis,cis-hexadienedioate (R05299, EC 1.13.11.1). Catalysed by catechol 1,2-dioxygenase: catA_1, catA_2, catA_3.
- 3-Methyl-cis,cis-hexadienedioate <=> 3-Methylmuconolactone (R09229, EC 5.5.1.1). Catalysed by muconate cycloisomerase: catB_1, catB_2.
- Toluate => cis-1,2-Dihydroxy-4-methylcyclohexa-3,5-diene-1-carboxylate. Toluate + Oxygen + NADPH + H+ <=> cis-1,2-Dihydroxy-4-methylcyclohexa-3,5-diene-1-carboxylate + NADP+ (R05291, EC 1.14.12.-). Catalysed by benzoate/toluate 1,2-dioxygenase reductase component: xylZ.
- cis-1,2-Dihydroxy-4-methylcyclohexa-3,5-diene-1-carboxylate => 4-Methylcatechol. cis-1,2-Dihydroxy-4-methylcyclohexa-3,5-diene-1-carboxylate + NADP+ <=> 4-Methylcatechol + CO2 + NADPH + H+ (R05293, EC 1.3.1.67). Catalysed by dihydroxycyclohexadiene carboxylate dehydrogenase: benD.
- 3,4-Dihydroxybenzoate => 3-Carboxy-cis,cis-muconate. 3,4-Dihydroxybenzoate + Oxygen <=> 3-Carboxy-cis,cis-muconate (R01631, EC 1.13.11.3). Catalysed by protocatechuate 3,4-dioxygenase, alpha subunit: pcaG (BTHE68_29710); protocatechuate 3,4-dioxygenase, beta subunit: pcaH (BTHE68_29720).
- 3-Carboxy-cis,cis-muconate => 2-Carboxy-2,5-dihydro-5-oxofuran-2-acetate. 2-Carboxy-2,5-dihydro-5-oxofuran-2-acetate <=> 3-Carboxy-cis,cis-muconate (R03307, EC 5.5.1.2). Catalysed by 3-carboxy-cis,cis-muconate cycloisomerase: pcaB_1 (BTHE68_10170), pcaB_2 (BTHE68_59960).
- 2-Carboxy-2,5-dihydro-5-oxofuran-2-acetate => 2-Oxo-2,3-dihydrofuran-5-acetate. 2-Carboxy-2,5-dihydro-5-oxofuran-2-acetate <=> 2-Oxo-2,3-dihydrofuran-5-acetate + CO2 (R03470, EC 4.1.1.44). Catalysed by 4-carboxymuconolactone decarboxylase: pcaC_1 (BTHE68_10190).
- 4-Hydroxybenzoate => 3,4-Dihydroxybenzoate. 4-Hydroxybenzoate + Oxygen + NADPH + H+ <=> 3,4-Dihydroxybenzoate + NADP+ + H2O (R01298, EC 1.14.13.2). Catalysed by p-hydroxybenzoate 3-monooxygenase: pobA (BTHE68_32690).
- Benzoate => (1R,6S)-1,6-Dihydroxycyclohexa-2,4-diene-1-carboxylate. Benzoate + NADPH + H+ + Oxygen <=> (1R,6S)-1,6-Dihydroxycyclohexa-2,4-diene-1-carboxylate + NADP+ (R05622, EC 1.14.12.10). Catalysed by benzoate/toluate 1,2-dioxygenase reductase component: xylZ.
- Toluene => o-Cresol. Toluene + Oxygen + NADH + H+ <=> o-Cresol + NAD+ + H2O (R03560, EC 1.14.13.243). Catalysed by phenol/toluene 2-monooxygenase (NADH) P3/A3: mphN; phenol/toluene 2-monooxygenase (NADH) P1/A1: mphL; phenol/toluene 2-monooxygenase (NADH) P4/A4: mphO; phenol/toluene 2-monooxygenase (NADH) P5/A5: mphP.
- o-Cresol => 2,3-Dihydroxytoluene. o-Cresol + Oxygen + NADH + H+ <=> 2,3-Dihydroxytoluene + NAD+ + H2O (R03608, EC 1.14.13.243). Catalysed by phenol/toluene 2-monooxygenase (NADH) P3/A3: mphN; phenol/toluene 2-monooxygenase (NADH) P1/A1: mphL; phenol/toluene 2-monooxygenase (NADH) P4/A4: mphO; phenol/toluene 2-monooxygenase (NADH) P5/A5: mphP.
- 3-Hydroxybenzaldehyde => 3-Hydroxybenzoate. 3-Hydroxybenzaldehyde + NAD+ + H2O <=> 3-Hydroxybenzoate + NADH + H+ (R07667, EC 1.2.1.28). Catalysed by benzaldehyde dehydrogenase (NAD): BTHE68_39520.
- Phenol => 4-Hydroxybenzoate. 4-Hydroxybenzoate <=> Phenol + CO2 (R01238, EC 4.1.1.61). Catalysed by flavin prenyltransferase: ubiX_1 (BTHE68_22250), ubiX_2 (BTHE68_45020), ubiX_3 (BTHE68_52420).
- epsilon-Caprolactone => 6-Hydroxyhexanoic acid. epsilon-Caprolactone + H2O <=> 6-Hydroxyhexanoic acid (R03751, EC 3.1.1.17). Catalysed by gluconolactonase: BTHE68_36470.
- 4-Hydroxyphenylacetate => 3,4-Dihydroxyphenylacetate. 4-Hydroxyphenylacetate + Oxygen + NADH + H+ <=> 3,4-Dihydroxyphenylacetate + NAD+ + H2O (R02698, EC 1.14.14.9). Catalysed by flavin reductase (NADH): hpaC (BTHE68_33320).
- 2-Chloromaleylacetate => 2-Maleylacetate. 2-Chloromaleylacetate + NADH <=> 2-Maleylacetate + NAD+ + Cl- (R05355, EC 1.3.1.32). Catalysed by maleylacetate reductase: macA_1 (BTHE68_53810), macA_2 (BTHE68_62760).
- 1,1-Dichloro-2,2-bis(4-chlorophenyl)ethylene => cis-3-[2,2-Dichloro-1-(4-chlorophenyl)vinyl]-6-chlorocyclohexa-3,5-diene-1,2-diol. 1,1-Dichloro-2,2-bis(4-chlorophenyl)ethylene + NADH + H+ + Oxygen <=> cis-3-[2,2-Dichloro-1-(4-chlorophenyl)vinyl]-6-chlorocyclohexa-3,5-diene-1,2-diol + NAD+ (R05475, EC 1.14.12.-). Catalysed by biphenyl 2,3-dioxygenase ferredoxin component: mocE.
- Phenylpropanoate => cis-3-(Carboxy-ethyl)-3,5-cyclo-hexadiene-1,2-diol. Phenylpropanoate + Oxygen + NADH + H+ <=> cis-3-(Carboxy-ethyl)-3,5-cyclo-hexadiene-1,2-diol + NAD+ (R06782, EC 1.14.12.19). Catalysed by 3-phenylpropionate/trans-cinnamate dioxygenase ferredoxin reductase component: BTHE68_57100, BTHE68_70010; 3-phenylpropionate/trans-cinnamate dioxygenase ferredoxin component: BTHE68_54610.
- 2-Bromomaleylacetate => 2-Maleylacetate. 2-Bromomaleylacetate + NADH + H+ <=> 2-Maleylacetate + NAD+ + Bromide (R07781, EC 1.3.1.32). Catalysed by maleylacetate reductase: macA_1, macA_2.
- 2-Fluorobenzoate => 6-Fluorocyclohexadiene-cis,cis-1,2-diol-1-carboxylate. 2-Fluorobenzoate + NADH + H+ + Oxygen <=> 6-Fluorocyclohexadiene-cis,cis-1,2-diol-1-carboxylate + NAD+ (R08101, EC 1.14.12.10). Catalysed by benzoate/toluate 1,2-dioxygenase reductase component: xylZ.
- 3-Fluorobenzoate => 5-Fluorocyclohexadiene-cis,cis-1,2-diol-1-carboxylate. 3-Fluorobenzoate + NADH + H+ + Oxygen <=> 5-Fluorocyclohexadiene-cis,cis-1,2-diol-1-carboxylate + NAD+ (R08109, EC 1.14.12.10). Catalysed by benzoate/toluate 1,2-dioxygenase reductase component: xylZ.
- 5-Fluorocyclohexadiene-cis,cis-1,2-diol-1-carboxylate => 4-Fluorocatechol. 5-Fluorocyclohexadiene-cis,cis-1,2-diol-1-carboxylate + NAD+ <=> 4-Fluorocatechol + NADH + CO2 + H+ (R08112, EC 1.3.1.25). Catalysed by dihydroxycyclohexadiene carboxylate dehydrogenase: benD.
- 4-Fluorobenzoate => 4-Fluorocyclohexadiene-cis,cis-1,2-diol-1-carboxylate. 4-Fluorobenzoate + NADH + H+ + Oxygen <=> 4-Fluorocyclohexadiene-cis,cis-1,2-diol-1-carboxylate + NAD+ (R08110, EC 1.14.12.10). Catalysed by benzoate/toluate 1,2-dioxygenase reductase component: xylZ.
- 4-Fluorocyclohexadiene-cis,cis-1,2-diol-1-carboxylate => 4-Fluorocatechol. 4-Fluorocyclohexadiene-cis,cis-1,2-diol-1-carboxylate + NAD+ <=> 4-Fluorocatechol + NADH + CO2 + H+ (R08113, EC 1.3.1.25). Catalysed by dihydroxycyclohexadiene carboxylate dehydrogenase: benD.

The pathway described above: Degradation of aromatic compounds - Burkholderia sp. THE68
KEGG pathway burt01220
Class: Pathway map

Modules complete in this genome
- Benzoate degradation, benzoate => catechol / methylbenzoate => methylcatechol (M00551)
- Catechol ortho-cleavage, catechol => 3-oxoadipate (M00568)
